One subsystem of "'Nostoc azollae' 0708" (bernardnguyen/RetSynth), a genome-scale metabolic model of 'Nostoc azollae' 0708: 30 reactions and 26 genes.
The model file names no subsystems; reactions are grouped by the subsystem or pathway that their identifiers have in BiGG, VMH, KEGG or MetaCyc, so a group may be only a fragment of its pathway.

reaction | equation | compartment | EC | gene rule | PMID
ATP:CMP phosphotransferase | ATP + CMP + H+ <-> ADP + CDP | cytosol | 2.7.4.14, 2.7.4.25 | 551115_._6_._peg_._5579 | -
ATP:CDP phosphotransferase | ATP + CDP <-> ADP + CTP | cytosol | 2.7.4.6 | 551115_._6_._peg_._2456 | -
UTP:ammonia ligase(ADP-forming) | ATP + NH3 + UTP <-> ADP + Phosphate + CTP + 2 H+ | cytosol | 6.3.4.2 | 551115_._6_._peg_._5255 or 551115_._6_._peg_._6382 | -
2'-Deoxyuridine 5'-triphosphate:oxydized-thioredoxin 2'-oxidoreductase | CTP + trdrd -> H2O + dCTP + trdox | cytosol | 1.17.4.2 | - | -
ATP:dCDP phosphotransferase | ATP + dCDP <-> ADP + dCTP | cytosol | 2.7.4.6 | 551115_._6_._peg_._2456 | -
NADPH:oxidized-thioredoxin oxidoreductase | NADPH + H+ + trdox <-> NADP + trdrd | cytosol | 1.6.4.5, 1.8.1.9 | 551115_._6_._peg_._5266 | -
ATP:dCMP phosphotransferase | ATP + H+ + dCMP <-> ADP + dCDP | cytosol | 2.7.4.14, 2.7.4.25 | 551115_._6_._peg_._5579 | -
Cytosine aminohydrolase | H2O + H+ + Cytosine -> NH3 + Uracil | cytosol | 3.5.4.1 | 551115_._6_._peg_._1927 | -
UMP:diphosphate phospho-alpha-D-ribosyltransferase | Uracil + PRPP -> PPi + H+ + UMP | cytosol | 2.4.2.9 | 551115_._6_._peg_._1357 and 551115_._6_._peg_._2887 | -
ATP:UMP phosphotransferase | ATP + H+ + UMP <-> ADP + UDP | cytosol | 2.7.4.14, 2.7.4.22, 2.7.4.4 | 551115_._6_._peg_._83 or (551115_._6_._peg_._2063 or 551115_._6_._peg_._3422) or 551115_._6_._peg_._6488 | -
Uridine:phosphate alpha-D-ribosyltransferase | Phosphate + Uridine <-> Uracil + Ribose 1-phosphate | cytosol | 2.4.2.2, 2.4.2.3 | 551115_._6_._peg_._807 | -
dCMP aminohydrolase | H2O + H+ + dCMP -> NH3 + dUMP | cytosol | 3.5.4.12 | 551115_._6_._peg_._6536 | -
ATP:dUMP phosphotransferase | ATP + H+ + dUMP <-> ADP + dUDP | cytosol | 2.7.4.4, 2.7.4.9 | 551115_._6_._peg_._83 or 551115_._6_._peg_._6488 | -
ATP:dUDP phosphotransferase | ATP + dUDP <-> ADP + dUTP | cytosol | 2.7.4.6 | 551115_._6_._peg_._2456 | -
dUTP nucleotidohydrolase | H2O + dUTP -> PPi + 2 H+ + dUMP | cytosol | 3.6.1.19, 3.6.1.23 | 551115_._6_._peg_._623 | -
5,10-Methylenetetrahydrofolate:dUMP C-methyltransferase | 5-10-Methylenetetrahydrofolate + dUMP -> dTMP + Dihydrofolate | cytosol | 2.1.1.45 | 551115_._6_._peg_._6531 | -
ATP:dTMP phosphotransferase | ATP + H+ + dTMP <-> ADP + dTDP | cytosol | 2.7.4.12, 2.7.4.13, 2.7.4.9 | 551115_._6_._peg_._3983 | -
ATP:dTDP phosphotransferase | ATP + dTDP <-> ADP + TTP | cytosol | 2.7.4.6 | 551115_._6_._peg_._2456 | -
(S)-Dihydroorotate amidohydrolase | H2O + S-Dihydroorotate <-> H+ + N-Carbamoyl-L-aspartate | cytosol | 3.5.2.3 | 551115_._6_._peg_._5527 or 551115_._6_._peg_._5779 | -
ITP:cytidine 5'-phosphotransferase | ITP + Cytidine <-> CMP + H+ + IDP | cytosol | 2.7.1.48 | 551115_._6_._peg_._5579 | -
5-Methylcytosine aminohydrolase | H2O + H+ + 5-Methylcytosine -> NH3 + Thymine | cytosol | 3.5.4.1 | 551115_._6_._peg_._1927 | -
hydrogen-carbonate:L-glutamine amido-ligase (ADP-forming, carbamate-phosphorylating) | H2O + 2 ATP + L-Glutamine + H2CO3 -> 2 ADP + Phosphate + L-Glutamate + 2 H+ + Carbamoylphosphate | cytosol | 6.3.5.5 | 551115_._6_._peg_._3033 and 551115_._6_._peg_._778 | -
Carbamoyl-phosphate:L-aspartate carbamoyltransferase | L-Aspartate + Carbamoylphosphate -> Phosphate + H+ + N-Carbamoyl-L-aspartate | cytosol | 2.1.3.2 | 551115_._6_._peg_._1998 | -
Deoxycytidine aminohydrolase | H2O + H+ + Deoxycytidine -> NH3 + Deoxyuridine | cytosol | 3.5.4.14, 3.5.4.5 | 551115_._6_._peg_._2045 | -
Cytidine aminohydrolase | H2O + H+ + Cytidine -> NH3 + Uridine | cytosol | 3.5.4.5 | 551115_._6_._peg_._2045 | -
ATP:UDP phosphotransferase | ATP + UDP <-> ADP + UTP | cytosol | 2.7.4.6 | 551115_._6_._peg_._2456 | -
UTP:L-glutamine amido-ligase (ADP-forming) | H2O + ATP + L-Glutamine + UTP -> ADP + Phosphate + L-Glutamate + CTP + 2 H+ | cytosol | 6.3.4.2 | 551115_._6_._peg_._5255 or 551115_._6_._peg_._6382 | -
(S)-dihydroorotate:NAD+ oxidoreductase | NAD + S-Dihydroorotate -> NADH + H+ + Orotate | cytosol | 1.3.1.14, 1.3.3.2 | - | -
Orotidine-5'-phosphate:diphosphate phospho-alpha-D-ribosyl-transferase | PRPP + Orotate -> PPi + H+ + Orotidylic acid | cytosol | 2.4.2.10 | 551115_._6_._peg_._2218 or 551115_._6_._peg_._4441 | -
orotidine-5'-phosphate carboxy-lyase (UMP-forming) | H+ + Orotidylic acid -> CO2 + UMP | cytosol | 4.1.1.23 | 551115_._6_._peg_._2721 | -

Genes: 551115_._6_._peg_._5579, 551115_._6_._peg_._2456, 551115_._6_._peg_._2721, 551115_._6_._peg_._1927, 551115_._6_._peg_._6536, 551115_._6_._peg_._2218, 551115_._6_._peg_._4441, 551115_._6_._peg_._5527, 551115_._6_._peg_._5779, 551115_._6_._peg_._1357, 551115_._6_._peg_._2887, 551115_._6_._peg_._5255, 551115_._6_._peg_._6382, 551115_._6_._peg_._1998, 551115_._6_._peg_._3033, 551115_._6_._peg_._778, 551115_._6_._peg_._807, 551115_._6_._peg_._83, 551115_._6_._peg_._6488, 551115_._6_._peg_._2045, 551115_._6_._peg_._2063, 551115_._6_._peg_._3422, 551115_._6_._peg_._623, 551115_._6_._peg_._3983, 551115_._6_._peg_._5266, 551115_._6_._peg_._6531

Subsystem: Pyrimidine metabolism